Pathway: Microbial metabolism in diverse environments - Enterovibrio litoreus
KEGG pathway elit01120
Organism: Enterovibrio litoreus (Prokaryotes > Bacteria > other Gammaproteobacteria > Enterovibrio)
Projected from a reference pathway through KEGG orthologs, so not all of it need apply to this organism.
Only part of this genome's gene assignments is listed here.
Class: Pathway map

Pentose phosphate pathway, oxidative phase, glucose-6P => ribulose-5P (module M00006, complete in this genome)
1. beta-D-Glucose 6-phosphate <=> D-Glucono-1,5-lactone 6-phosphate. beta-D-Glucose 6-phosphate + NADP+ <=> D-Glucono-1,5-lactone 6-phosphate + NADPH + H+ (R02736, EC 1.1.1.363, 1.1.1.49). Catalysed by glucose-6-phosphate 1-dehydrogenase: zwf (AB8599_18330). Alternatively: beta-D-Glucose 6-phosphate + NAD+ <=> D-Glucono-1,5-lactone 6-phosphate + NADH + H+ (R10907, EC 1.1.1.363). Catalysed by glucose-6-phosphate 1-dehydrogenase: zwf.
2. D-Glucono-1,5-lactone 6-phosphate <=> 6-Phospho-D-gluconate. D-Glucono-1,5-lactone 6-phosphate + H2O <=> 6-Phospho-D-gluconate (R02035, EC 3.1.1.31). Catalysed by 6-phosphogluconolactonase: pgl (AB8599_18325).
3. 6-Phospho-D-gluconate <=> D-Ribulose 5-phosphate. 6-Phospho-D-gluconate + NADP+ <=> D-Ribulose 5-phosphate + CO2 + NADPH + H+ (R01528, EC 1.1.1.44). Catalysed by 6-phosphogluconate dehydrogenase: gnd (AB8599_18320). Alternatively: 6-Phospho-D-gluconate + NAD+ <=> D-Ribulose 5-phosphate + CO2 + NADH + H+ (R10221, EC 1.1.1.343). Catalysed by 6-phosphogluconate dehydrogenase: gnd.

Pentose phosphate pathway, non-oxidative phase, fructose-6P => ribose-5P (module M00007, complete in this genome)
1. D-Fructose 6-phosphate + D-Glyceraldehyde 3-phosphate <=> D-Erythrose 4-phosphate + D-Xylulose 5-phosphate (R01067, EC 2.2.1.1). Catalysed by transketolase: tkt (AB8599_13255), tkt (AB8599_19725).
2. D-Erythrose 4-phosphate + D-Fructose 6-phosphate <=> Sedoheptulose 7-phosphate + D-Glyceraldehyde 3-phosphate. Sedoheptulose 7-phosphate + D-Glyceraldehyde 3-phosphate <=> D-Erythrose 4-phosphate + D-Fructose 6-phosphate (R08575, EC 2.2.1.2). Catalysed by transaldolase: tal (AB8599_19730).
3. Sedoheptulose 7-phosphate + D-Glyceraldehyde 3-phosphate <=> D-Ribose 5-phosphate + D-Xylulose 5-phosphate (R01641, EC 2.2.1.1). Catalysed by transketolase: tkt.
4. D-Xylulose 5-phosphate <=> D-Ribulose 5-phosphate. Reaction R01529.
5. D-Ribulose 5-phosphate <=> D-Ribose 5-phosphate. D-Ribose 5-phosphate <=> D-Ribulose 5-phosphate (R01056, EC 5.3.1.6). Catalysed by ribose 5-phosphate isomerase A: rpiA (AB8599_12970).

Assimilatory sulfate reduction, sulfate => H2S (module M00176, complete in this genome)
1. Sulfate <=> Adenylyl sulfate. ATP + Sulfate <=> Diphosphate + Adenylyl sulfate (R00529, EC 2.7.7.4). Catalysed by sulfate adenylyltransferase subunit 1: cysN (AB8599_01515), cysN (AB8599_14170); sulfate adenylyltransferase subunit 2: cysD (AB8599_01510), cysD (AB8599_14165).
2. Adenylyl sulfate <=> 3'-Phosphoadenylyl sulfate. ATP + Adenylyl sulfate <=> ADP + 3'-Phosphoadenylyl sulfate (R00509, EC 2.7.1.25). Catalysed by adenylylsulfate kinase: cysC (AB8599_01525).
3. 3'-Phosphoadenylyl sulfate <=> Sulfite. Reaction R02021.
4. Sulfite <=> Hydrogen sulfide. Hydrogen sulfide + 3 NADP+ + 3 H2O <=> Sulfite + 3 NADPH + 3 H+ (R00858, EC 1.8.1.2). Catalysed by sulfite reductase (NADPH) hemoprotein beta-component: cysI (AB8599_01415).

CAM (Crassulacean acid metabolism), dark (module M00168, complete in this genome)
1. Phosphoenolpyruvate + CO2 <=> Oxaloacetate. Orthophosphate + Oxaloacetate <=> H2O + Phosphoenolpyruvate + CO2 (R00345, EC 4.1.1.31). Catalysed by phosphoenolpyruvate carboxylase: ppc (AB8599_14720).
2. Oxaloacetate <=> (S)-Malate. (S)-Malate + NAD+ <=> Oxaloacetate + NADH + H+ (R00342, EC 1.1.1.37). Catalysed by malate dehydrogenase: mdh (AB8599_01590).

Ectoine degradation, ectoine => aspartate (module M00919, complete in this genome)
1. Ectoine <=> N(alpha)-Acetyl-L-2,4-diaminobutyrate. Ectoine + H2O <=> N(alpha)-Acetyl-L-2,4-diaminobutyrate (R09800, EC 3.5.4.44). Catalysed by ectoine hydrolase: doeA (AB8599_15985).
2. N(alpha)-Acetyl-L-2,4-diaminobutyrate <=> L-2,4-Diaminobutanoate. N(alpha)-Acetyl-L-2,4-diaminobutyrate + H2O <=> L-2,4-Diaminobutanoate + Acetate (R09801, EC 3.5.1.125). Catalysed by N2-acetyl-L-2,4-diaminobutanoate deacetylase: doeB (AB8599_15990).
3. L-2,4-Diaminobutanoate <=> L-Aspartate 4-semialdehyde. Reaction R06977.
4. L-Aspartate 4-semialdehyde <=> L-Aspartate. Reaction R09805.

Pentose phosphate pathway (Pentose phosphate cycle) (module M00004, partly present)
1. beta-D-Glucose 6-phosphate <=> D-Glucono-1,5-lactone 6-phosphate. Reaction R02736 (zwf), as in step 1 of module M00006. Alternatively: Reaction R10907 (zwf), as in step 1 of module M00006.
2. D-Glucono-1,5-lactone 6-phosphate <=> 6-Phospho-D-gluconate. Reaction R02035 (pgl), as in step 2 of module M00006.
3. 6-Phospho-D-gluconate <=> D-Ribulose 5-phosphate. Reaction R01528 (gnd), as in step 3 of module M00006. Alternatively: Reaction R10221 (gnd), as in step 3 of module M00006.
4. D-Ribulose 5-phosphate <=> D-Xylulose 5-phosphate. Reaction R01529.
5. From the product of step 3: D-Ribulose 5-phosphate <=> D-Ribose 5-phosphate. Reaction R01056 (rpiA), as in step 5 of module M00007.
6. D-Ribose 5-phosphate + D-Xylulose 5-phosphate <=> Sedoheptulose 7-phosphate + D-Glyceraldehyde 3-phosphate. Reaction R01641 (tkt), as in step 3 of module M00007.
7. Sedoheptulose 7-phosphate + D-Glyceraldehyde 3-phosphate <=> D-Erythrose 4-phosphate + D-Fructose 6-phosphate. Reaction R08575 (tal), as in step 2 of module M00007.
8. D-Erythrose 4-phosphate + D-Xylulose 5-phosphate <=> D-Fructose 6-phosphate + D-Glyceraldehyde 3-phosphate. Reaction R01067 (tkt), as in step 1 of module M00007.
9. D-Fructose 6-phosphate <=> alpha-D-Glucose 6-phosphate. alpha-D-Glucose 6-phosphate <=> D-Fructose 6-phosphate (R13199, EC 5.3.1.9). Catalysed by glucose-6-phosphate isomerase: pgi (AB8599_01285).
10. alpha-D-Glucose 6-phosphate <=> beta-D-Glucose 6-phosphate (R02739, EC 5.3.1.9). Catalysed by glucose-6-phosphate isomerase: pgi.

Reductive pentose phosphate cycle (Calvin cycle) (module M00165, partly present)
1. CO2 + D-Ribulose 1,5-bisphosphate <=> 3-Phospho-D-glycerate. D-Ribulose 1,5-bisphosphate + CO2 + H2O <=> 2 3-Phospho-D-glycerate (R00024, EC 4.1.1.39). Catalysed by ribulose-bisphosphate carboxylase large chain: AB8599_07375; ribulose-bisphosphate carboxylase small chain: AB8599_07380.
2. 3-Phospho-D-glycerate <=> 3-Phospho-D-glyceroyl phosphate. Reaction R01512.
3. 3-Phospho-D-glyceroyl phosphate <=> D-Glyceraldehyde 3-phosphate. Reaction R01061 or R01063.
4. D-Glyceraldehyde 3-phosphate <=> Glycerone phosphate (R01015, EC 5.3.1.1). Catalysed by triosephosphate isomerase (TIM): tpiA (AB8599_14840).
5. D-Glyceraldehyde 3-phosphate + Glycerone phosphate <=> D-Fructose 1,6-bisphosphate. Reaction R01068.
6. D-Fructose 1,6-bisphosphate <=> D-Fructose 6-phosphate. D-Fructose 1,6-bisphosphate + H2O <=> D-Fructose 6-phosphate + Orthophosphate (R00762, EC 3.1.3.11). Catalysed by fructose-1,6-bisphosphatase II: glpX (AB8599_14805).
7. D-Fructose 6-phosphate + D-Glyceraldehyde 3-phosphate <=> D-Erythrose 4-phosphate + D-Xylulose 5-phosphate. Reaction R01067 (tkt), as in step 1 of module M00007.
8. D-Erythrose 4-phosphate + Glycerone phosphate <=> Sedoheptulose 1,7-bisphosphate. Reaction R01829.
9. From the product of step 7: D-Erythrose 4-phosphate + D-Fructose 6-phosphate <=> Sedoheptulose 7-phosphate + D-Glyceraldehyde 3-phosphate. Reaction R08575 (tal), as in step 2 of module M00007.
10. From the product of step 8: Sedoheptulose 1,7-bisphosphate <=> Sedoheptulose 7-phosphate. Reaction R01845.
11. Sedoheptulose 7-phosphate + D-Glyceraldehyde 3-phosphate <=> D-Ribose 5-phosphate + D-Xylulose 5-phosphate. Reaction R01641 (tkt), as in step 3 of module M00007.
12. D-Ribose 5-phosphate <=> D-Ribulose 5-phosphate. Reaction R01056 (rpiA), as in step 5 of module M00007.
13. From the product of step 11: D-Xylulose 5-phosphate <=> D-Ribulose 5-phosphate. Reaction R01529.
14. D-Ribulose 5-phosphate <=> D-Ribulose 1,5-bisphosphate. Reaction R01523.

Further reactions
Acetyl-CoA <=> Malonyl-CoA. ATP + Acetyl-CoA + HCO3- <=> ADP + Orthophosphate + Malonyl-CoA (R00742, EC 6.4.1.2). Catalysed by acetyl-CoA carboxylase, biotin carboxylase subunit: accC (AB8599_00875); acetyl-CoA carboxylase carboxyl transferase subunit beta: accD (AB8599_11290); acetyl-CoA carboxylase biotin carboxyl carrier protein: accB (AB8599_00880).
3-Hydroxypropionyl-CoA <=> Propenoyl-CoA. 3-Hydroxypropionyl-CoA <=> Propenoyl-CoA + H2O (R03045, EC 4.2.1.17). Catalysed by 3-hydroxyacyl-CoA dehydrogenase / enoyl-CoA hydratase / 3-hydroxybutyryl-CoA epimerase: fadJ (AB8599_11365); 3-hydroxyacyl-CoA dehydrogenase / enoyl-CoA hydratase / 3-hydroxybutyryl-CoA epimerase / enoyl-CoA isomerase: fadB (AB8599_00070).
Succinate <=> Fumarate. Quinone + Succinate <=> Hydroquinone + Fumarate (R02164, EC 1.3.5.1). Catalysed by succinate dehydrogenase flavoprotein subunit: sdhA (AB8599_10585); succinate dehydrogenase membrane anchor subunit: sdhD (AB8599_10590); succinate dehydrogenase flavoprotein subunit: frdA (AB8599_01095); succinate dehydrogenase subunit C: frdC (AB8599_01085); succinate dehydrogenase subunit D: frdD (AB8599_01080).
Crotonoyl-CoA <=> (S)-3-Hydroxybutanoyl-CoA. (S)-3-Hydroxybutanoyl-CoA <=> Crotonoyl-CoA + H2O (R03026, EC 4.2.1.17). Catalysed by 3-hydroxyacyl-CoA dehydrogenase / enoyl-CoA hydratase / 3-hydroxybutyryl-CoA epimerase: fadJ; 3-hydroxyacyl-CoA dehydrogenase / enoyl-CoA hydratase / 3-hydroxybutyryl-CoA epimerase / enoyl-CoA isomerase: fadB.
(S)-3-Hydroxybutanoyl-CoA <=> Acetoacetyl-CoA. (S)-3-Hydroxybutanoyl-CoA + NAD+ <=> Acetoacetyl-CoA + NADH + H+ (R01975, EC 1.1.1.35). Catalysed by 3-hydroxyacyl-CoA dehydrogenase / enoyl-CoA hydratase / 3-hydroxybutyryl-CoA epimerase: fadJ; 3-hydroxyacyl-CoA dehydrogenase / enoyl-CoA hydratase / 3-hydroxybutyryl-CoA epimerase / enoyl-CoA isomerase: fadB.
Acetoacetyl-CoA <=> Acetyl-CoA. 2 Acetyl-CoA <=> CoA + Acetoacetyl-CoA (R00238, EC 2.3.1.16). Catalysed by acetyl-CoA acyltransferase: fadA (AB8599_00065), fadI (AB8599_11370).
Acetaldehyde <=> Acetyl-CoA. Acetaldehyde + CoA + NAD+ <=> Acetyl-CoA + NADH + H+ (R00228, EC 1.2.1.10). Catalysed by acetaldehyde dehydrogenase / alcohol dehydrogenase: adhE (AB8599_10155).
Succinate <=> Succinyl-CoA. ATP + Succinate + CoA <=> ADP + Orthophosphate + Succinyl-CoA (R00405, EC 6.2.1.5). Catalysed by succinyl-CoA synthetase alpha subunit: sucD (AB8599_10560); succinyl-CoA synthetase beta subunit: sucC (AB8599_10565).
2-Oxoglutarate <=> Isocitrate. Isocitrate + NADP+ <=> 2-Oxoglutarate + CO2 + NADPH + H+ (R00267, EC 1.1.1.42). Catalysed by isocitrate dehydrogenase: icd (AB8599_04945).
Isocitrate <=> cis-Aconitate. Isocitrate <=> cis-Aconitate + H2O (R01900, EC 4.2.1.3). Catalysed by aconitate hydratase 2 / 2-methylisocitrate dehydratase: acnB (AB8599_13605).
cis-Aconitate <=> Citrate. Citrate <=> cis-Aconitate + H2O (R01325, EC 4.2.1.3). Catalysed by aconitate hydratase 2 / 2-methylisocitrate dehydratase: acnB.
Oxaloacetate + Acetyl-CoA <=> Citrate. Citrate + CoA <=> Acetyl-CoA + H2O + Oxaloacetate (R00351, EC 2.3.3.5). Catalysed by 2-methylcitrate synthase: prpC (AB8599_06030).
Isocitrate <=> Oxalosuccinate. Isocitrate + NADP+ <=> Oxalosuccinate + NADPH + H+ (R01899, EC 1.1.1.42). Catalysed by isocitrate dehydrogenase: icd.
Oxalosuccinate <=> 2-Oxoglutarate. Oxalosuccinate <=> 2-Oxoglutarate + CO2 (R00268, EC 1.1.1.42). Catalysed by isocitrate dehydrogenase: icd.
2-Oxoglutarate <=> L-Glutamate. L-Glutamate + NADP+ + H2O <=> 2-Oxoglutarate + Ammonia + NADPH + H+ (R00248, EC 1.4.1.13). Catalysed by glutamate synthase (NADPH) large chain: gltB (AB8599_02255), gltB (AB8599_02265).
5-Oxopentanoate <=> Glutarate. 5-Oxopentanoate + NAD+ + H2O <=> Glutarate + NADH + H+ (R02401, EC 1.2.1.20). Catalysed by succinate-semialdehyde dehydrogenase / glutarate-semialdehyde dehydrogenase: AB8599_16665.
(S)-2-Hydroxyglutarate <=> 2-Oxoglutarate. (S)-2-Hydroxyglutarate + Quinone <=> 2-Oxoglutarate + Hydroquinone (R12217, EC 1.1.5.13). Catalysed by (S)-2-hydroxyglutarate dehydrogenase: lhgO (AB8599_18405).
Glycine <=> L-Serine. 5,10-Methylenetetrahydrofolate + Glycine + H2O <=> Tetrahydrofolate + L-Serine (R00945, EC 2.1.2.1). Catalysed by glycine hydroxymethyltransferase: glyA (AB8599_03355).
5-Carboxy-2-pentenoyl-CoA <=> (3S)-3-Hydroxyadipyl-CoA. 5-Carboxy-2-pentenoyl-CoA + H2O <=> (3S)-3-Hydroxyadipyl-CoA (R06942, EC 4.2.1.17). Catalysed by 3-hydroxyacyl-CoA dehydrogenase / enoyl-CoA hydratase / 3-hydroxybutyryl-CoA epimerase: fadJ; 3-hydroxyacyl-CoA dehydrogenase / enoyl-CoA hydratase / 3-hydroxybutyryl-CoA epimerase / enoyl-CoA isomerase: fadB.
(3S)-3-Hydroxyadipyl-CoA <=> 3-Oxoadipyl-CoA. (3S)-3-Hydroxyadipyl-CoA + NAD+ <=> 3-Oxoadipyl-CoA + NADH + H+ (R06941, EC 1.1.1.35). Catalysed by 3-hydroxyacyl-CoA dehydrogenase / enoyl-CoA hydratase / 3-hydroxybutyryl-CoA epimerase: fadJ; 3-hydroxyacyl-CoA dehydrogenase / enoyl-CoA hydratase / 3-hydroxybutyryl-CoA epimerase / enoyl-CoA isomerase: fadB.
3-Oxoadipyl-CoA <=> Succinyl-CoA. Succinyl-CoA + Acetyl-CoA <=> CoA + 3-Oxoadipyl-CoA (R00829, EC 2.3.1.16). Catalysed by acetyl-CoA acyltransferase: fadA, fadI.
Acetyl phosphate <=> Acetyl-CoA. Acetyl-CoA + Orthophosphate <=> CoA + Acetyl phosphate (R00230, EC 2.3.1.8). Catalysed by phosphate acetyltransferase: pta (AB8599_03975).
Acetate <=> Acetyl-CoA. ATP + Acetate + CoA <=> AMP + Diphosphate + Acetyl-CoA (R00235, EC 6.2.1.1). Catalysed by acetyl-CoA synthetase: acs (AB8599_00890).
10-Formyltetrahydrofolate <=> 5,10-Methenyltetrahydrofolate. 5,10-Methenyltetrahydrofolate + H2O <=> 10-Formyltetrahydrofolate + H+ (R01655, EC 3.5.4.9). Catalysed by methylenetetrahydrofolate dehydrogenase (NADP+) / methenyltetrahydrofolate cyclohydrolase: folD (AB8599_10930).
5,10-Methenyltetrahydrofolate <=> 5,10-Methylenetetrahydrofolate. 5,10-Methylenetetrahydrofolate + NADP+ <=> 5,10-Methenyltetrahydrofolate + NADPH (R01220, EC 1.5.1.5). Catalysed by methylenetetrahydrofolate dehydrogenase (NADP+) / methenyltetrahydrofolate cyclohydrolase: folD.
5,10-Methylenetetrahydrofolate <=> 5-Methyltetrahydrofolate. 5-Methyltetrahydrofolate + NAD+ <=> 5,10-Methylenetetrahydrofolate + NADH + H+ (R07168, EC 1.5.1.54). Catalysed by methylenetetrahydrofolate reductase (NADH): metF (AB8599_14730).
(2R)-3-Sulfolactate <=> 3-Sulfopyruvate. (2R)-3-Sulfolactate + NAD+ <=> 3-Sulfopyruvate + NADH + H+ (R07136, EC 1.1.1.37). Catalysed by malate dehydrogenase: mdh.
L-Aspartate <=> 4-Phospho-L-aspartate. ATP + L-Aspartate <=> ADP + 4-Phospho-L-aspartate (R00480, EC 2.7.2.4). Catalysed by bifunctional aspartokinase / homoserine dehydrogenase 1: thrA (AB8599_02305).
L-2,4-Diaminobutanoate <=> N(gamma)-Acetyldiaminobutyrate. L-2,4-Diaminobutanoate + Acetyl-CoA <=> N(gamma)-Acetyldiaminobutyrate + CoA (R06978, EC 2.3.1.178). Catalysed by L-2,4-diaminobutyric acid acetyltransferase: ectA (AB8599_19375).
D-Galacturonate <=> D-Tagaturonate (R01983, EC 5.3.1.12). Catalysed by glucuronate isomerase: uxaC (AB8599_05845).
D-Fructose 6-phosphate <=> D-Fructose 1,6-bisphosphate. ATP + D-Fructose 6-phosphate <=> ADP + D-Fructose 1,6-bisphosphate (R00756, EC 2.7.1.11). Catalysed by 6-phosphofructokinase 1: pfkA (AB8599_14875).
Oxaloacetate <=> Phosphoenolpyruvate. ATP + Oxaloacetate <=> ADP + Phosphoenolpyruvate + CO2 (R00341, EC 4.1.1.49). Catalysed by phosphoenolpyruvate carboxykinase (ATP): pckA (AB8599_00490).
Nitrite <=> Nitrate. Nitrite + Acceptor + H2O <=> Nitrate + Reduced acceptor (R00798, EC 1.7.99.-). Catalysed by nitrate reductase (cytochrome): napA (AB8599_08045).
Thiosulfate <=> Sulfate. Thiosulfate + 5 H2O + 8 Ferricytochrome c <=> 2 Sulfate + 8 Ferrocytochrome c + 10 H+ (R10151). Catalysed by sulfur-oxidizing protein SoxY: AB8599_01465.
(Z)-But-2-ene-1,2,3-tricarboxylate <=> (2S,3R)-3-Hydroxybutane-1,2,3-tricarboxylate. (2S,3R)-3-Hydroxybutane-1,2,3-tricarboxylate <=> (Z)-But-2-ene-1,2,3-tricarboxylate + H2O (R04425, EC 4.2.1.99). Catalysed by aconitate hydratase 2 / 2-methylisocitrate dehydratase: acnB.
Acetaldehyde <=> Acetate. Acetaldehyde + NADP+ + H2O <=> Acetate + NADPH + H+ (R00711, EC 1.2.1.-). Catalysed by aldehyde dehydrogenase: AB8599_01350.
Glycolate <=> Glyoxylate. Glycolate + Oxygen <=> Glyoxylate + Hydrogen peroxide (R00475, EC 1.1.3.15). Catalysed by glycolate dehydrogenase FAD-binding subunit: glcE (AB8599_20885).
Glycolate <=> Glyoxylate. Glycolate + Acceptor <=> Glyoxylate + Reduced acceptor (R00476, EC 1.1.99.14). Catalysed by glycolate dehydrogenase FAD-binding subunit: glcE.
Pyruvate <=> Phosphoenolpyruvate. ATP + Pyruvate <=> ADP + Phosphoenolpyruvate (R00200, EC 2.7.1.40). Catalysed by pyruvate kinase: pykF (AB8599_01775), pyk (AB8599_05340).
Pyruvate <=> Acetyl-CoA. Pyruvate + CoA + NAD+ <=> Acetyl-CoA + CO2 + NADH + H+ (R00209, EC 1.2.1.104). Catalysed by pyruvate dehydrogenase E1 component: aceE (AB8599_13635); dihydrolipoyl dehydrogenase: lpdA (AB8599_13625), AB8599_14690.
Pyruvate <=> Acetyl-CoA. Acetyl-CoA + Formate <=> CoA + Pyruvate (R00212, EC 2.3.1.54). Catalysed by formate C-acetyltransferase: pflB (AB8599_04060).
Succinate semialdehyde <=> Succinate. Succinate semialdehyde + NAD+ + H2O <=> Succinate + NADH + H+ (R00713, EC 1.2.1.16). Catalysed by succinate-semialdehyde dehydrogenase / glutarate-semialdehyde dehydrogenase: AB8599_16665.
Succinate semialdehyde <=> Succinate. Succinate semialdehyde + NADP+ + H2O <=> Succinate + NADPH + H+ (R00714, EC 1.2.1.16, 1.2.1.79). Catalysed by succinate-semialdehyde dehydrogenase / glutarate-semialdehyde dehydrogenase: AB8599_16665.
L-Glutamate <=> L-Glutamine. 2 L-Glutamate + NADP+ <=> L-Glutamine + 2-Oxoglutarate + NADPH + H+ (R00114, EC 1.4.1.13). Catalysed by glutamate synthase (NADPH) large chain: gltB.
2-Oxoglutarate <=> Succinyl-CoA. 2-Oxoglutarate + CoA + NAD+ <=> Succinyl-CoA + CO2 + NADH + H+ (R08549, EC 1.2.1.105). Catalysed by 2-oxoglutarate dehydrogenase E1 component: sucA (AB8599_10575); dihydrolipoyl dehydrogenase: lpdA, AB8599_14690; 2-oxoglutarate dehydrogenase E2 component (dihydrolipoamide succinyltransferase): odhB (AB8599_10570).
L-Glutamate <=> L-Glutamyl-tRNA(Glu). tRNA(Glu) + L-Glutamate + ATP <=> L-Glutamyl-tRNA(Glu) + Diphosphate + AMP (R05578, EC 6.1.1.17). Catalysed by glutamyl-tRNA synthetase: gltX (AB8599_11760).
L-Glutamyl-tRNA(Glu) <=> (S)-4-Amino-5-oxopentanoate. L-Glutamyl-tRNA(Glu) + NADPH + H+ <=> (S)-4-Amino-5-oxopentanoate + tRNA(Glu) + NADP+ (R04109, EC 1.2.1.70). Catalysed by glutamyl-tRNA reductase: hemA (AB8599_03760).
5-Aminolevulinate <=> Porphobilinogen. 2 5-Aminolevulinate <=> Porphobilinogen + 2 H2O (R00036, EC 4.2.1.24). Catalysed by porphobilinogen synthase: hemB (AB8599_00245).
Porphobilinogen <=> Hydroxymethylbilane. 4 Porphobilinogen + H2O <=> Hydroxymethylbilane + 4 Ammonia (R00084, EC 2.5.1.61). Catalysed by hydroxymethylbilane synthase: hemC (AB8599_00285).
Uroporphyrinogen III <=> Precorrin 2. 2 S-Adenosyl-L-methionine + Uroporphyrinogen III <=> 2 S-Adenosyl-L-homocysteine + Precorrin 2 (R03194, EC 2.1.1.107). Catalysed by uroporphyrin-III C-methyltransferase / precorrin-2 dehydrogenase / sirohydrochlorin ferrochelatase: cysG (AB8599_01505).
Precorrin 2 <=> Sirohydrochlorin. Precorrin 2 + NAD+ <=> Sirohydrochlorin + NADH + H+ (R03947, EC 1.3.1.76). Catalysed by uroporphyrin-III C-methyltransferase / precorrin-2 dehydrogenase / sirohydrochlorin ferrochelatase: cysG.
Isocitrate <=> Glyoxylate. Isocitrate <=> Succinate + Glyoxylate (R00479, EC 4.1.3.1). Catalysed by isocitrate/methylisocitrate lyase: aceA (AB8599_03030).
L-Serine <=> O-Acetyl-L-serine. L-Serine + Acetyl-CoA <=> O-Acetyl-L-serine + CoA (R00586, EC 2.3.1.30). Catalysed by serine O-acetyltransferase: cysE (AB8599_14880).
L-Serine <=> 5,10-Methylenetetrahydromethanopterin. L-Serine + 5,6,7,8-Tetrahydromethanopterin <=> 5,10-Methylenetetrahydromethanopterin + Glycine + H2O (R09099, EC 2.1.2.1). Catalysed by glycine hydroxymethyltransferase: glyA.
2-Phospho-D-glycerate <=> 3-Phospho-D-glycerate (R01518, EC 5.4.2.12). Catalysed by 2,3-bisphosphoglycerate-independent phosphoglycerate mutase: gpmM (AB8599_14900).
alpha-D-Glucose 6-phosphate <=> beta-D-Fructose 6-phosphate (R02740, EC 5.3.1.9). Catalysed by glucose-6-phosphate isomerase: pgi.
Homogentisate <=> 4-Maleylacetoacetate. Homogentisate + Oxygen <=> 4-Maleylacetoacetate (R02519, EC 1.13.11.5). Catalysed by homogentisate 1,2-dioxygenase: AB8599_00980.
4-Maleylacetoacetate <=> 4-Fumarylacetoacetate (R03181, EC 5.2.1.2). Catalysed by maleylacetoacetate isomerase: maiA (AB8599_00970).
3,4-Dihydroxybenzoate <=> 4-Carboxy-2-hydroxymuconate semialdehyde. 3,4-Dihydroxybenzoate + Oxygen <=> 4-Carboxy-2-hydroxymuconate semialdehyde (R01632, EC 1.13.11.8). Catalysed by protocatechuate 4,5-dioxygenase, alpha chain: ligA (AB8599_06185).
Formaldehyde <=> S-(Hydroxymethyl)glutathione. Glutathione + Formaldehyde <=> S-(Hydroxymethyl)glutathione (R06982, EC 4.4.1.22). Catalysed by S-(hydroxymethyl)glutathione synthase: gfa (AB8599_17165).
S-Formylglutathione <=> Formate. S-Formylglutathione + H2O <=> Formate + Glutathione (R00527, EC 3.1.2.12). Catalysed by S-formylglutathione hydrolase: fghA (AB8599_03300).
5-Hydroxyectoine <=> (2S,3S)-2-Acetamido-3-hydroxy-4-aminobutyrate. 5-Hydroxyectoine + H2O <=> (2S,3S)-2-Acetamido-3-hydroxy-4-aminobutyrate (R13638, EC 3.5.4.44). Catalysed by ectoine hydrolase: doeA.
(2S,3S)-2-Acetamido-3-hydroxy-4-aminobutyrate <=> 4-Amino-L-allothreonine. (2S,3S)-2-Acetamido-3-hydroxy-4-aminobutyrate + H2O <=> 4-Amino-L-allothreonine + Acetate (R13639, EC 3.5.1.125). Catalysed by N2-acetyl-L-2,4-diaminobutanoate deacetylase: doeB.
3-Hydroxypimeloyl-CoA <=> 3-Oxopimeloyl-CoA. 3-Hydroxypimeloyl-CoA + NAD+ <=> 3-Oxopimeloyl-CoA + NADH + H+ (R05305, EC 1.1.1.35). Catalysed by 3-hydroxyacyl-CoA dehydrogenase / enoyl-CoA hydratase / 3-hydroxybutyryl-CoA epimerase: fadJ; 3-hydroxyacyl-CoA dehydrogenase / enoyl-CoA hydratase / 3-hydroxybutyryl-CoA epimerase / enoyl-CoA isomerase: fadB.
3-Oxopimeloyl-CoA <=> Glutaryl-CoA. 3-Oxopimeloyl-CoA + CoA <=> Glutaryl-CoA + Acetyl-CoA (R05586, EC 2.3.1.16). Catalysed by acetyl-CoA acyltransferase: fadA, fadI.
5-Hydroxyisourate <=> 5-Hydroxy-2-oxo-4-ureido-2,5-dihydro-1H-imidazole-5-carboxylate. 5-Hydroxyisourate + H2O <=> 5-Hydroxy-2-oxo-4-ureido-2,5-dihydro-1H-imidazole-5-carboxylate (R06601, EC 3.5.2.17). Catalysed by 5-hydroxyisourate hydrolase: uraH (AB8599_06265), uraH (AB8599_22015).
(S)-Allantoin <=> Allantoate. (S)-Allantoin + H2O <=> Allantoate (R02425, EC 3.5.2.5). Catalysed by allantoinase: puuE (AB8599_22010).
Allantoate <=> (S)-Ureidoglycolate + Urea. Allantoate + H2O <=> (S)-Ureidoglycolate + Urea (R02422, EC 3.5.3.4). Catalysed by allantoicase: alc (AB8599_22000).
Urea <=> HCO3- + Ammonia. Urea + 2 H2O <=> HCO3- + 2 Ammonia (R13420, EC 3.5.1.5). Catalysed by urease subunit alpha: ureC (AB8599_21230); urease subunit gamma: ureA (AB8599_21220).
Ammonia <=> L-Glutamine. ATP + L-Glutamate + Ammonia <=> ADP + Orthophosphate + L-Glutamine (R00253, EC 6.3.1.2). Catalysed by glutamine synthetase: glnA (AB8599_00450).
3'-Phosphoadenylyl sulfate <=> Adenylyl sulfate. 3'-Phosphoadenylyl sulfate + H2O <=> Adenylyl sulfate + Orthophosphate (R00508, EC 3.1.3.7). Catalysed by 3'(2'), 5'-bisphosphate nucleotidase: cysQ (AB8599_00570).
Hydrogen sulfide <=> Sulfur. Hydrogen sulfide + NAD+ <=> Sulfur + NADH + H+ (R10419, EC 1.8.1.18). Catalysed by CoA-dependent NAD(P)H sulfur oxidoreductase: AB8599_07930.
Hydrogen sulfide <=> Sulfur. Hydrogen sulfide + NADP+ <=> Sulfur + NADPH + H+ (R10438, EC 1.8.1.18). Catalysed by CoA-dependent NAD(P)H sulfur oxidoreductase: AB8599_07930.
Thiosulfate <=> Sulfite. Thiosulfate + Cyanide ion <=> Sulfite + Thiocyanate (R01931, EC 2.8.1.1). Catalysed by thiosulfate sulfurtransferase: glpE (AB8599_15240).
D-Glucose 1-phosphate <=> UDP-glucose. UTP + D-Glucose 1-phosphate <=> Diphosphate + UDP-glucose (R00289, EC 2.7.7.9). Catalysed by UTP--glucose-1-phosphate uridylyltransferase: galU (AB8599_14205).
O-Phospho-L-serine <=> L-Serine. O-Phospho-L-serine + H2O <=> L-Serine + Orthophosphate (R00582, EC 3.1.3.3). Catalysed by phosphoserine phosphatase: serB (AB8599_02745).
Ethanol <=> Acetaldehyde. Ethanol + NAD+ <=> Acetaldehyde + NADH + H+ (R00754, EC 1.1.1.1). Catalysed by acetaldehyde dehydrogenase / alcohol dehydrogenase: adhE.
alpha-D-Glucose <=> beta-D-Glucose (R01602, EC 5.1.3.3). Catalysed by aldose 1-epimerase: galM (AB8599_19120).
D-Glucose 1-phosphate <=> alpha-D-Glucose 6-phosphate (R00959, EC 5.4.2.2). Catalysed by phosphoglucomutase: pgm (AB8599_10615).
Butanal <=> Butanoyl-CoA. Butanal + CoA + NAD+ <=> Butanoyl-CoA + NADH + H+ (R01172, EC 1.2.1.10). Catalysed by acetaldehyde dehydrogenase / alcohol dehydrogenase: adhE.
myo-Inositol <=> 2,4,6/3,5-Pentahydroxycyclohexanone. myo-Inositol + NAD+ <=> 2,4,6/3,5-Pentahydroxycyclohexanone + NADH + H+ (R01183, EC 1.1.1.18). Catalysed by myo-inositol 2-dehydrogenase / D-chiro-inositol 1-dehydrogenase: iolG (AB8599_09340).
2-Deoxy-5-keto-D-gluconic acid <=> 2-Deoxy-5-keto-D-gluconic acid 6-phosphate. 2-Deoxy-5-keto-D-gluconic acid + ATP <=> 2-Deoxy-5-keto-D-gluconic acid 6-phosphate + ADP (R05661, EC 2.7.1.92). Catalysed by 5-dehydro-2-deoxygluconokinase: iolC (AB8599_09295), iolC (AB8599_09410).
Benzoyl phosphate <=> Benzoate. Benzoyl phosphate + H2O <=> Benzoate + Orthophosphate (R01421, EC 3.6.1.7). Catalysed by acylphosphatase: yccX (AB8599_06060).
D-Glucuronate <=> D-Fructuronate (R01482, EC 5.3.1.12). Catalysed by glucuronate isomerase: uxaC.
Pyridoxamine <=> Pyridoxal. Pyridoxamine + H2O + Oxygen <=> Pyridoxal + Ammonia + Hydrogen peroxide (R01710, EC 1.4.3.5). Catalysed by pyridoxamine 5'-phosphate oxidase: pdxH (AB8599_18540).
Pyridoxine <=> Pyridoxal. Pyridoxine + Oxygen <=> Pyridoxal + Hydrogen peroxide (R01711, EC 1.4.3.5). Catalysed by pyridoxamine 5'-phosphate oxidase: pdxH.
L-Homoserine <=> O-Phospho-L-homoserine. ATP + L-Homoserine <=> ADP + O-Phospho-L-homoserine (R01771, EC 2.7.1.39). Catalysed by homoserine kinase: thrB (AB8599_02310).
O-Phospho-L-homoserine <=> L-Threonine. O-Phospho-L-homoserine + H2O <=> L-Threonine + Orthophosphate (R01466, EC 4.2.3.1). Catalysed by threonine synthase: thrC (AB8599_02315).
L-Threonine <=> Glycine. L-Threonine <=> Glycine + Acetaldehyde (R00751, EC 4.1.2.48). Catalysed by threonine aldolase: ltaE (AB8599_05545).
L-Homoserine <=> L-Aspartate 4-semialdehyde. L-Homoserine + NAD+ <=> L-Aspartate 4-semialdehyde + NADH + H+ (R01773, EC 1.1.1.3). Catalysed by bifunctional aspartokinase / homoserine dehydrogenase 1: thrA.
L-Homoserine <=> L-Aspartate 4-semialdehyde. L-Homoserine + NADP+ <=> L-Aspartate 4-semialdehyde + NADPH + H+ (R01775, EC 1.1.1.3). Catalysed by bifunctional aspartokinase / homoserine dehydrogenase 1: thrA.
N-Succinyl-LL-2,6-diaminoheptanedioate <=> LL-2,6-Diaminoheptanedioate. N-Succinyl-LL-2,6-diaminoheptanedioate + H2O <=> Succinate + LL-2,6-Diaminoheptanedioate (R02734, EC 3.5.1.18). Catalysed by succinyl-diaminopimelate desuccinylase: dapE (AB8599_11900).
LL-2,6-Diaminoheptanedioate <=> meso-2,6-Diaminoheptanedioate (R02735, EC 5.1.1.7). Catalysed by diaminopimelate epimerase: dapF (AB8599_00310).
7-Methyl-3-oxo-6-octenoyl-CoA <=> 5-Methylhex-4-enoyl-CoA + Acetyl-CoA. 7-Methyl-3-oxo-6-octenoyl-CoA + CoA <=> 5-Methylhex-4-enoyl-CoA + Acetyl-CoA (R08091, EC 2.3.1.16). Catalysed by acetyl-CoA acyltransferase: fadA, fadI.
(2E)-5-Methylhexa-2,4-dienoyl-CoA <=> 3-Hydroxy-5-methylhex-4-enoyl-CoA. (2E)-5-Methylhexa-2,4-dienoyl-CoA + H2O <=> 3-Hydroxy-5-methylhex-4-enoyl-CoA (R08093, EC 4.2.1.17). Catalysed by 3-hydroxyacyl-CoA dehydrogenase / enoyl-CoA hydratase / 3-hydroxybutyryl-CoA epimerase: fadJ; 3-hydroxyacyl-CoA dehydrogenase / enoyl-CoA hydratase / 3-hydroxybutyryl-CoA epimerase / enoyl-CoA isomerase: fadB.
3-Hydroxy-5-methylhex-4-enoyl-CoA <=> 5-Methyl-3-oxo-4-hexenoyl-CoA. 3-Hydroxy-5-methylhex-4-enoyl-CoA + NAD+ <=> 5-Methyl-3-oxo-4-hexenoyl-CoA + NADH + H+ (R08094, EC 1.1.1.35). Catalysed by 3-hydroxyacyl-CoA dehydrogenase / enoyl-CoA hydratase / 3-hydroxybutyryl-CoA epimerase: fadJ; 3-hydroxyacyl-CoA dehydrogenase / enoyl-CoA hydratase / 3-hydroxybutyryl-CoA epimerase / enoyl-CoA isomerase: fadB.
5-Methyl-3-oxo-4-hexenoyl-CoA <=> 3-Methylcrotonyl-CoA. 5-Methyl-3-oxo-4-hexenoyl-CoA + CoA <=> 3-Methylcrotonyl-CoA + Acetyl-CoA (R08095, EC 2.3.1.16). Catalysed by acetyl-CoA acyltransferase: fadA, fadI.
O-Phospho-L-serine <=> 3-Phosphonooxypyruvate. O-Phospho-L-serine + 2-Oxoglutarate <=> 3-Phosphonooxypyruvate + L-Glutamate (R04173, EC 2.6.1.52). Catalysed by phosphoserine aminotransferase: serC (AB8599_05215).
2,3,4,5-Tetrahydrodipicolinate <=> (2S,4S)-4-Hydroxy-2,3,4,5-tetrahydrodipicolinate. 2,3,4,5-Tetrahydrodipicolinate + NAD+ + H2O <=> (2S,4S)-4-Hydroxy-2,3,4,5-tetrahydrodipicolinate + NADH + H+ (R04198, EC 1.17.1.8). Catalysed by 4-hydroxy-tetrahydrodipicolinate reductase: dapB (AB8599_02530).
2,3,4,5-Tetrahydrodipicolinate <=> (2S,4S)-4-Hydroxy-2,3,4,5-tetrahydrodipicolinate. 2,3,4,5-Tetrahydrodipicolinate + NADP+ + H2O <=> (2S,4S)-4-Hydroxy-2,3,4,5-tetrahydrodipicolinate + NADPH + H+ (R04199, EC 1.17.1.8). Catalysed by 4-hydroxy-tetrahydrodipicolinate reductase: dapB.
2,3,4,5-Tetrahydrodipicolinate <=> N-Succinyl-2-L-amino-6-oxoheptanedioate. Succinyl-CoA + 2,3,4,5-Tetrahydrodipicolinate + H2O <=> CoA + N-Succinyl-2-L-amino-6-oxoheptanedioate (R04365, EC 2.3.1.117). Catalysed by 2,3,4,5-tetrahydropyridine-2,6-dicarboxylate N-succinyltransferase: dapD (AB8599_12465).
Ethanol <=> Acetaldehyde. Ethanol + 2 Ferricytochrome c <=> 2 Ferrocytochrome c + Acetaldehyde + 2 H+ (R05198, EC 1.1.2.8). Catalysed by alcohol dehydrogenase (cytochrome c): AB8599_01345.
2-Chloroethanol <=> Chloroacetaldehyde. 2-Chloroethanol + 2 Ferricytochrome c <=> Chloroacetaldehyde + 2 Ferrocytochrome c + 2 H+ (R05285, EC 1.1.2.8). Catalysed by alcohol dehydrogenase (cytochrome c): AB8599_01345.
trans-3-Chloro-2-propene-1-ol <=> trans-3-Chloroallyl aldehyde. trans-3-Chloro-2-propene-1-ol + NAD+ <=> trans-3-Chloroallyl aldehyde + NADH + H+ (R05233, EC 1.1.1.1). Catalysed by acetaldehyde dehydrogenase / alcohol dehydrogenase: adhE.
cis-3-Chloro-2-propene-1-ol <=> cis-3-Chloroallyl aldehyde. cis-3-Chloro-2-propene-1-ol + NAD+ <=> cis-3-Chloroallyl aldehyde + NADH + H+ (R05234, EC 1.1.1.1). Catalysed by acetaldehyde dehydrogenase / alcohol dehydrogenase: adhE.
Benzoylacetyl-CoA <=> Benzoyl-CoA. Benzoylacetyl-CoA + CoA <=> Benzoyl-CoA + Acetyl-CoA (R05506, EC 2.3.1.16). Catalysed by acetyl-CoA acyltransferase: fadA, fadI.
Urea-1-carboxylate <=> CO2. Urea-1-carboxylate + H2O <=> 2 CO2 + 2 Ammonia (R00005, EC 3.5.1.54). Catalysed by allophanate hydrolase: atzF (AB8599_16080).
1-Hydroxymethylnaphthalene <=> 1-Naphthaldehyde. 1-Hydroxymethylnaphthalene + NAD+ <=> 1-Naphthaldehyde + NADH + H+ (R06917, EC 1.1.1.1). Catalysed by acetaldehyde dehydrogenase / alcohol dehydrogenase: adhE.
(2-Naphthyl)methanol <=> 2-Naphthaldehyde. (2-Naphthyl)methanol + NAD+ <=> 2-Naphthaldehyde + NADH + H+ (R06927, EC 1.1.1.1). Catalysed by acetaldehyde dehydrogenase / alcohol dehydrogenase: adhE.
3-O-Methylgallate <=> 2-Pyrone-4,6-dicarboxylate. 3-O-Methylgallate + Oxygen <=> 2-Pyrone-4,6-dicarboxylate + Methanol (R04280, EC 1.13.11.8). Catalysed by protocatechuate 4,5-dioxygenase, alpha chain: ligA.
Gallate <=> (1E)-4-Oxobut-1-ene-1,2,4-tricarboxylate. Gallate + Oxygen <=> (1E)-4-Oxobut-1-ene-1,2,4-tricarboxylate (R09565, EC 1.13.11.8). Catalysed by protocatechuate 4,5-dioxygenase, alpha chain: ligA.
3-O-Methylgallate <=> 4-Carboxy-2-hydroxy-6-methoxy-6-oxohexa-2,4-dienoate. 3-O-Methylgallate + Oxygen <=> 4-Carboxy-2-hydroxy-6-methoxy-6-oxohexa-2,4-dienoate (R09272, EC 1.13.11.8). Catalysed by protocatechuate 4,5-dioxygenase, alpha chain: ligA.
1D-chiro-Inositol <=> 1-Keto-D-chiro-inositol. 1D-chiro-Inositol + NAD+ <=> 1-Keto-D-chiro-inositol + NADH + H+ (R09951, EC 1.1.1.369). Catalysed by myo-inositol 2-dehydrogenase / D-chiro-inositol 1-dehydrogenase: iolG.
3,24-Dioxocholest-4-en-26-oyl-CoA <=> 3-Oxochol-4-en-24-oyl-CoA. 3,24-Dioxocholest-4-en-26-oyl-CoA + CoA <=> 3-Oxochol-4-en-24-oyl-CoA + Propanoyl-CoA (R13467, EC 2.3.1.16). Catalysed by acetyl-CoA acyltransferase: fadA, fadI.
3,22-Dioxochol-4-en-24-oyl-CoA <=> 3-Oxopregnene-20-carboxyl-CoA. 3,22-Dioxochol-4-en-24-oyl-CoA + CoA <=> 3-Oxopregnene-20-carboxyl-CoA + Acetyl-CoA (R13471, EC 2.3.1.16). Catalysed by acetyl-CoA acyltransferase: fadA, fadI.
3-[(3aS,4S,5R,7aS)-5-Hydroxy-7a-methyl-1-oxooctahydro-1H-inden-4-yl]-3-oxopropanoyl-CoA <=> (3aS,4S,5R,7aS)-5-Hydroxy-7a-methyl-1-oxooctahydro-1H-indene-4-carboxyl-CoA + Acetyl-CoA. 3-[(3aS,4S,5R,7aS)-5-Hydroxy-7a-methyl-1-oxooctahydro-1H-inden-4-yl]-3-oxopropanoyl-CoA + CoA <=> (3aS,4S,5R,7aS)-5-Hydroxy-7a-methyl-1-oxooctahydro-1H-indene-4-carboxyl-CoA + Acetyl-CoA (R13479, EC 2.3.1.16). Catalysed by acetyl-CoA acyltransferase: fadA, fadI.
9-Carboxy-6-methyl-3,7-dioxononanoyl-CoA <=> 7-Carboxy-4-methyl-5-oxoheptanoyl-CoA. 9-Carboxy-6-methyl-3,7-dioxononanoyl-CoA + CoA <=> 7-Carboxy-4-methyl-5-oxoheptanoyl-CoA + Acetyl-CoA (R13483, EC 2.3.1.16). Catalysed by acetyl-CoA acyltransferase: fadA, fadI.

Other genes on the map
prpB (AB8599_06025): methylisocitrate lyase [K03417; EC 4.1.3.30]
torC (AB8599_08205): trimethylamine-N-oxide reductase (cytochrome c), cytochrome c-type subunit TorC [K03532]
torC (AB8599_18665): trimethylamine-N-oxide reductase (cytochrome c), cytochrome c-type subunit TorC [K03532]
fdx (AB8599_03125): ferredoxin, 2Fe-2S [K04755]

Modules complete in this genome
Ectoine biosynthesis, aspartate => ectoine (M00033)
Pentose phosphate pathway, oxidative phase, glucose-6P => ribulose-5P (M00006)
Pentose phosphate pathway, non-oxidative phase, fructose-6P => ribose-5P (M00007)
Assimilatory sulfate reduction, sulfate => H2S (M00176)
Phosphate acetyltransferase-acetate kinase pathway, acetyl-CoA => acetate (M00579)
CAM (Crassulacean acid metabolism), dark (M00168)
Ectoine degradation, ectoine => aspartate (M00919)
Methylcitrate cycle (M00982)
Sulfur reduction, sulfur => sulfide (M00986)
